1196160.3 (emmamglass/PATHGENN): Porphyrin and chlorophyll metabolism
Organism: Listeria monocytogenes serotype 4b str. 81-0592
48 reactions and 50 genes.
The model file names no subsystems; reactions are grouped by the subsystem or pathway that their identifiers have in BiGG, VMH, KEGG or MetaCyc, so a group may be only a fragment of its pathway.
The model names genes by KEGG entries, such as paa:Paes_2027. These are probably homologs, not this organism's own genes.

1. Atp-Dependent Ferredoxin:Protochlorophyllide-A 7,8-Oxidoreductase, EC 1.18.-.-, 1.3.7.7
   Protochlorophyllide + H2O + ATP + H+ ⇌ Chlorophyllide + ADP + Phosphate  (cytosol)
   Genes: paa:Paes_2027

2. 3-vinylbacteriochlorophyllide-a:ferredoxin oxidoreductase
   2 H+ + Chlorophyllide + Reducedferredoxin ⇌ 2-deacetyl-2-vinyl bacteriochlorophyllide a + Oxidizedferredoxin  (cytosol)
   Genes: mpur:MARPU_13275

3. 3-hydroxyethylbacteriochlorophyllide-a:ferredoxin oxidoreductase
   2-devinyl-2-hydroxyethylchlorophyllide a + 2 H+ + Reducedferredoxin ⇌ 3-Hydroxyethylbacteriochlorophyllide a + Oxidizedferredoxin  (cytosol)
   Genes: mpur:MARPU_13275

4. ATP:cobinamide Cobeta-adenosyltransferase, EC 2.5.1.17
   Cobinamide + ATP ⇌ Triphosphate + Adenosyl cobinamide  (cytosol)
   Genes: tto:Thethe_02117 or lmf:LMOf2365_1218

5. ATP:cob(I)yrinic acid-a,c-diamide Cobeta-adenosyltransferase, EC 2.5.1.17
   Cob(I)yrinate diamide + ATP ⇌ Adenosyl cobyrinate diamide + Triphosphate  (cytosol)
   Genes: tto:Thethe_02117 or lmf:LMOf2365_1218

6. Atp:Cob(I)Alamin Co-Beta-Adenosyltransferase, EC 2.5.1.17
   Cbl + ATP ⇌ Calomide + Triphosphate  (cytosol)
   Genes: tto:Thethe_02117 or lmf:LMOf2365_1191 or lmf:LMOf2365_1218

7. Cobs, EC 2.7.8.26
   alpha-Ribazole + Adenosylcobinamide-GDP ⇌ Calomide + H+ + GMP  (cytosol)
   Genes: lmf:LMOf2365_1155

8. adenosylcobyric acid synthase (glutamine-hydrolysing), EC 6.3.5.10
   Adenosyl cobyrinate diamide + 4 H2O + 4 ATP + 4 L-Glutamine ⇌ Adenosylcobyric acid + 4 ADP + 4 Phosphate + 4 L-Glutamate + 4 H+  (cytosol)
   Genes: lmf:LMOf2365_1217

9. Cobyrinate:L-Glutamine Amido-Ligase (Adp-Forming), EC 6.3.5.11
   Cobyrinate + 2 H2O + 2 ATP + 2 L-Glutamine ⇌ Cob(II)yrinate diamide + 2 ADP + 2 Phosphate + 2 L-Glutamate + 2 H+  (cytosol)
   Genes: lmf:LMOf2365_1200

10. rxn06887, EC 6.3.5.9
   Hydrogenobyrinate + 2 H2O + 2 ATP + 2 L-Glutamine ⇌ Hydrogenobyrinate diamide + 2 ADP + 2 Phosphate + 2 L-Glutamate + 2 H+  (cytosol)
   Genes: lmf:LMOf2365_1200

11. Adenosylcobinamide-Phosphate Synthase, EC 6.3.1.10
   ATP + (R)-1-Aminopropan-2-yl phosphate + Adenosylcobyric acid ⇌ ADP + Phosphate + H+ + Adenosyl cobinamide phosphate  (cytosol)
   Genes: lmf:LMOf2365_1201

12. rxn04413, EC 2.7.1.156
   GTP + Adenosyl cobinamide ⇌ Adenosyl cobinamide phosphate + GDP + H+  (cytosol)
   Genes: adg:Adeg_1704 or lmc:Lm4b_01152

13. Adenosyl cobinamide phosphate guanyltransferase, EC 2.7.7.62
   GTP + Adenosyl cobinamide phosphate ⇌ Adenosylcobinamide-GDP + PPi  (cytosol)
   Genes: adg:Adeg_1704 or lmc:Lm4b_01152

14. Adenosyl cobinamide kinase, EC 2.7.1.156
   Adenosyl cobinamide + ATP ⇌ Adenosyl cobinamide phosphate + ADP + H+  (cytosol)
   Genes: adg:Adeg_1704 or lmc:Lm4b_01152

15. adenosylcobyric acid:(R)-1-aminopropan-2-ol ligase (ADP-forming), EC 6.3.1.10
   1-Aminopropan-2-ol + ATP + Adenosylcobyric acid ⇌ ADP + Phosphate + H+ + Adenosyl cobinamide  (cytosol)
   Genes: lmf:LMOf2365_1201

16. (S)-4-Amino-5-oxopentanoate 4,5-aminomutase, EC 5.4.3.8
   L-Glutamate1-semialdehyde ⇌ 5-Aminolevulinate  (cytosol)
   Genes: lmf:LMOf2365_1574 or lmf:LMOf2365_1709

17. 5-Aminolevulinate hydro-lyase(adding 5-aminolevulinate and, EC 4.2.1.24
   2 5-Aminolevulinate → 2 H2O + H+ + Porphobilinogen  (cytosol)
   Genes: lmf:LMOf2365_1575

18. (4-[2-carboxyethyl]-3-[carboxymethyl]pyrrol-2-yl)methyltransferase (hydrolysing), EC 2.5.1.61, 4.3.1.8
   4 Porphobilinogen + H2O → 4 NH3 + Hydroxymethylbilane  (cytosol)
   Genes: lmf:LMOf2365_1577

19. Hydroxymethylbilane hydro-lyase(cyclizing), EC 4.2.1.75
   Hydroxymethylbilane ⇌ H2O + UroporphyrinogenIII  (cytosol)
   Genes: lmf:LMOf2365_1210 or lmf:LMOf2365_1576

20. Uroporphyrinogen Methyltransferase, EC 2.1.1.107
   UroporphyrinogenIII + 2 S-Adenosyl-L-methionine ⇌ 2 S-Adenosyl-homocysteine + H+ + Precorrin 2  (cytosol)
   Genes: hhk:HH1059_16390 or lmf:LMOf2365_1210

21. S-adenosyl-L-methionine:precorrin-4 C11 methyltransferase, EC 2.1.1.133
   Precorrin 4 + S-Adenosyl-L-methionine ⇌ Precorrin 5 + S-Adenosyl-homocysteine + H+  (cytosol)
   Genes: lmf:LMOf2365_1206

22. Precorrin-4 C11-Methyltransferase, EC 2.1.1.133
   Cobalt-precorrin 4 + S-Adenosyl-L-methionine ⇌ S-Adenosyl-homocysteine + Cobalt-precorrin 5  (cytosol)
   Genes: lmf:LMOf2365_1206

23. S-Adenosyl-L-Methionine:Cobalt-Precorrin-5B (C1)-Methyltransferase, EC 2.1.1.195
   S-Adenosyl-L-methionine + Cobalt-precorrin 5B ⇌ S-Adenosyl-homocysteine + H+ + Cobalt-precorrin 6  (cytosol)
   Genes: lmf:LMOf2365_1203 or fpr:FP2_02770 or fpa:FPR_29210 or pth:PTH_0951

24. S-Adenosyl-L-methionine:precorrin-3B C17-methyltransferase, EC 2.1.1.131
   Precorrin 3B + S-Adenosyl-L-methionine ⇌ Precorrin 4 + S-Adenosyl-homocysteine + 2 H+  (cytosol)
   Genes: lmf:LMOf2365_1208

25. precorrin-3B C17-methyltransferase, EC 2.1.1.131
   Cobalt-precorrin 3 + S-Adenosyl-L-methionine ⇌ Cobalt-precorrin 4 + S-Adenosyl-homocysteine + H+  (cytosol)
   Genes: lmf:LMOf2365_1208

26. Precorrin 5 <=> Precorrin 6X, EC 2.1.1.152
   H2O + S-Adenosyl-L-methionine + Precorrin 5 ⇌ S-Adenosyl-homocysteine + Acetate + 2 H+ + Precorrin 6A  (cytosol)
   Genes: mbry:B1812_16085

27. S-Adenosyl-L-methionine:precorrin-4 C20-methyltransferase, EC 2.1.1.130
   S-Adenosyl-L-methionine + Precorrin 2 ⇌ Precorrin 3A + S-Adenosyl-homocysteine + H+  (cytosol)
   Genes: lmf:LMOf2365_1212

28. S-adenosyl-L-methionine:cobalt-factor-II C20-methyltransferase, EC 2.1.1.151
   S-Adenosyl-L-methionine + Cobalt-precorrin 2 ⇌ Cobalt-factor III + S-Adenosyl-homocysteine + H+  (cytosol)
   Genes: lmf:LMOf2365_1212

29. precorrin-6Y:NADP+ oxidoreductase, EC 1.3.1.54
   Precorrin 6B + NADP ⇌ Precorrin 6A + NADPH + H+  (cytosol)
   Genes: lmf:LMOf2365_1209

30. precorrin-6A reductase, EC 1.3.1.54
   Cobalt-precorrin 6 + NADPH + 2 H+ ⇌ Cobalt-precorrin 6B + NADP  (cytosol)
   Genes: lmf:LMOf2365_1209

31. Cobalt-Precorrin5A Hydrolase, EC 3.7.1.12
   Cobalt-precorrin 5 + H2O ⇌ Cobalt-precorrin 5B + H+ + Acetaldehyde  (cytosol)
   Genes: lmf:LMOf2365_1207

32. S-Adenosyl-L-methionine:uroporphyrin-III C-methyltransferase, EC 1.3.1.76
   Precorrin 2 + NAD ⇌ Sirohydrochlorin + NADH + 2 H+  (cytosol)
   Genes: hhk:HH1059_16390 or lmf:LMOf2365_1148

33. Sirohydrochlorin Ferrochelatase, EC 4.99.1.4
   Fe2+ + Sirohydrochlorin ⇌ Siroheme + 2 H+  (cytosol)
   Genes: hhk:HH1059_16390 or lmf:LMOf2365_1148

34. Anaerobic Cobalt Chelatase, EC 4.99.1.3
   Co2+ + Sirohydrochlorin ⇌ Cobalt-precorrin 2 + 2 H+  (cytosol)
   Genes: lmf:LMOf2365_1211 or lgo:JCM16774_2166 or kal:KALB_1452

35. Uroporphyrinogen Iii Decarboxylase, EC 4.1.1.37
   4 H+ + UroporphyrinogenIII → 4 CO2 + CoproporphyrinogenIII  (cytosol)
   Genes: lmf:LMOf2365_2245

36. Coproporphyrinogen-Iii:S-Adenosyl-L-Methionine Oxidoreductase(Decarboxylating), EC 1.3.98.3, 1.3.99.22
   2 S-Adenosyl-L-methionine + CoproporphyrinogenIII ⇌ 2 L-Methionine + 2 5'-Deoxyadenosine + 2 CO2 + ProtoporphyrinogenIX  (cytosol)
   Genes: csr:Cspa_c34350 or bwh:A9C19_05950

37. Protoporphyrinogen Oxidase (Ppox), EC 1.3.3.4
   3 O2 + 2 ProtoporphyrinogenIX ⇌ 2 Protoporphyrin + 6 H2O  (cytosol)
   Genes: lmf:LMOf2365_0903

38. FCLT, EC 4.99.1.1
   Protoporphyrin + Fe2+ ⇌ Heme + 2 H+  (cytosol)
   Genes: lmf:LMOf2365_2244 or aaci:ASQ49_08020

39. Heme O Biosynthesis, EC 2.5.1.-
   H2O + Heme + Farnesyldiphosphate ⇌ hemeO + PPi + H+  (cytosol)
   Genes: lmf:LMOf2365_2088

40. Magnesium-protoporphyrin IX chelatase, EC 6.6.1.1
   Mg + H2O + ATP + Protoporphyrin ⇌ Mg-protoporphyrin IX + ADP + Phosphate + 3 H+  (cytosol)
   Genes: gvi:gvip115 or mka:MK0192

41. threonine-phosphate synthase, EC 2.7.1.-, 2.7.1.177
   ATP + L-Threonine ⇌ ADP + H+ + L-Threonine phosphate  (cytosol)
   Genes: lmf:LMOf2365_1178

42. L-threonine-O-3-phosphate carboxy-lyase, EC 4.1.1.81
   L-Threonine phosphate + H+ → (R)-1-Aminopropan-2-yl phosphate + CO2  (cytosol)
   Genes: lmf:LMOf2365_1177

43. Ferroxidase, Iron Ii:Oxygen Oxidoreductase, EC 1.16.3.1
   O2 + 4 H+ + 4 Fe2+ ⇌ 4 fe3 + 2 H2O  (cytosol)
   Genes: smt:Smal_1283

44. CobT, EC 2.4.2.21
   Dimethylbenzimidazole + Nicotinate ribonucleotide ⇌ H+ + Niacin + alpha-Ribazole 5'-phosphate  (cytosol)
   Genes: bpsa:BBU_1201

45. alpha-ribazole 5-phosphate phosphatase, EC 3.1.3.73
   alpha-Ribazole 5'-phosphate + H2O → alpha-Ribazole + Phosphate  (cytosol)
   Genes: cig:E7741_09155 or lmf:LMOf2365_1156 or lba:Lebu_0267 or thep:DYI95_010310

46. precorrin-8X methylmutase, EC 5.4.1.2, 5.4.99.60
   Cobalt-precorrin 8 ⇌ H+ + Cobyrinate  (cytosol)
   Genes: lmf:LMOf2365_1202

47. Precorrin 8X 11,12-methylmutase, EC 5.4.1.2, 5.4.99.61
   Precorrin 8 + 3 H+ ⇌ Hydrogenobyrinate  (cytosol)
   Genes: lmf:LMOf2365_1202

48. RXN-10642, EC 4.1.1.37
   UroporphyrinogenI + 4 H+ → CoproporphyrinogenI + 4 CO2  (cytosol)
   Genes: lmf:LMOf2365_2245